One subsystem of AGORA2 Salmonella enterica subsp enterica serovar Enteritidis str 639672 46, a genome-scale metabolic model of Salmonella enterica subsp enterica serovar Enteritidis str 639672 46, version 2.01: 23 reactions and 18 genes.

1. 4-amino-4-deoxychorismate synthase, EC 2.6.1.85
   chorismate + L-glutamine => 4-amino-4-deoxychorismate + L-glutamate  (cytosol)
   Genes: 910418.3.1660_22.peg or 910418.3.3010_21.peg

2. 4-aminobenzoate synthase, EC 4.1.3.38
   4-amino-4-deoxychorismate => 4-Aminobenzoate + proton + Pyruvate  (cytosol)
   Genes: 910418.3.2746.peg

3. dihydropteroate synthase, EC 2.5.1.15
   2-Amino-4-hydroxy-6-hydroxymethyl-7,8-dihydropteridine + 4-Aminobenzoate => Dihydropteroate + Water  (cytosol)
   Genes: SEEE7246_RS44185

4. dihydrofolate synthase, EC 6.3.2.12
   ATP + Dihydropteroate + L-glutamate => ADP + 7,8-Dihydrofolate + proton + hydrogenphosphate  (cytosol)
   Genes: 910418.3.300_11_19.peg

5. dihydrofolate reductase, EC 1.5.1.3
   7,8-Dihydrofolate + Nicotinamide adenine dinucleotide phosphate <=> Folate + Nicotinamide adenine dinucleotide phosphate - reduced  (cytosol)
   Genes: SEEE7246_RS33775

6. Dihydrofolate Reductase, EC 1.5.1.3
   7,8-Dihydrofolate + proton + Nicotinamide adenine dinucleotide phosphate - reduced <=> Nicotinamide adenine dinucleotide phosphate + 5,6,7,8-Tetrahydrofolate  (cytosol)
   Genes: 910418.3.2101_12.peg

7. TetrahydrofolateL-glutamate gamma-ligase (ADP-forming), EC 6.3.2.17
   ATP + L-glutamate + 5,6,7,8-Tetrahydrofolate => ADP + proton + hydrogenphosphate + Tetrahydrofolyl-[Glu](2)  (cytosol)
   Genes: 910418.3.300_11_19.peg

8. dihydropteroate synthase, EC 2.5.1.15
   2-Amino-4-hydroxy-6-hydroxymethyl-7,8-dihydropteridine diphosphate + 4-Aminobenzoate => Dihydropteroate + Diphosphate  (cytosol)
   Genes: 910418.3.4348.peg

9. Folylpolyglutamate Synthetase (10Fthf), EC 6.3.2.17
   10-Formyltetrahydrofolate + ATP + 4 L-glutamate => 10-formyltetrahydrofolate-[Glu](5) + ADP + 3 Water + proton + hydrogenphosphate  (cytosol)
   Genes: SEEE7246_RS25425 and SEEE7246_RS25425

10. Meso-diaminopimelate D-dehydrogenase, EC 1.4.1.16
   meso-2,6-Diaminoheptanedioate + Water + Nicotinamide adenine dinucleotide phosphate <=> proton + L-2-Amino-6-oxopimelate + Nicotinamide adenine dinucleotide phosphate - reduced + Ammonium  (cytosol)
   Genes: 910418.3.306.peg or 910418.3.4640.peg

11. Dihydroneopterin triphosphate pyrophosphatase, EC 3.6.1.-
   7,8-dihydroneopterin 3-triphosphate(4-) + Water => Dihydroneopterin monophosphate + proton + Diphosphate  (cytosol)

12. Dihydroneopterin monophosphate dephosphorylase, EC 3.6.1.-
   Dihydroneopterin monophosphate + Water => Dihydroneopterin + hydrogenphosphate  (cytosol)

13. dihydroneopterin aldolase, EC 4.1.2.25
   Dihydroneopterin => 2-Amino-4-hydroxy-6-hydroxymethyl-7,8-dihydropteridine + glycolaldehyde  (cytosol)
   Genes: 910418.3.4432_7.peg

14. 2-amino-4-hydroxy-6-hydroxymethyldihydropteridine diphosphokinase, EC 2.7.6.3
   2-Amino-4-hydroxy-6-hydroxymethyl-7,8-dihydropteridine + ATP => 2-Amino-4-hydroxy-6-hydroxymethyl-7,8-dihydropteridine diphosphate + AMP + proton  (cytosol)
   Genes: 910418.3.1994.peg

15. 5-Formethyltetrahydrofolate Cyclo-Ligase, EC 6.3.3.2
   5-formyltetrahydrofolate(2-) + ATP => ADP + 5,10-Methenyltetrahydrofolate + hydrogenphosphate  (cytosol)
   Genes: SEEE7246_RS45315

16. Methenyltetrahydrofolate Cyclohydrolase, EC 3.5.4.9
   Water + 5,10-Methenyltetrahydrofolate <=> 10-Formyltetrahydrofolate + proton  (cytosol)
   Genes: SEEE7246_RS40825 and SEEE7246_RS40825

17. formyltetrahydrofolate deformylase, EC 3.5.1.10
   10-Formyltetrahydrofolate + Water => Formate + proton + 5,6,7,8-Tetrahydrofolate  (cytosol)
   Genes: SEEE7246_RS33940

18. Methylenetetrahydrofolate Dehydrogenase (NADP), EC 1.5.1.5
   5,10-Methylenetetrahydrofolate + Nicotinamide adenine dinucleotide phosphate <=> 5,10-Methenyltetrahydrofolate + Nicotinamide adenine dinucleotide phosphate - reduced  (cytosol)
   Genes: SEEE7246_RS40825 and SEEE7246_RS40825

19. methylenetetrahydrofolate reductase NADPH2, EC 1.5.1.20
   5-Methyltetrahydrofolate + Nicotinamide adenine dinucleotide phosphate <=> 2 proton + 5,10-Methylenetetrahydrofolate + Nicotinamide adenine dinucleotide phosphate - reduced  (cytosol)
   Genes: SEEE7246_RS26205

20. GTP 7, 8-8, 9-Dihydrolase, EC 3.5.4.16
   GTP + Water => Formamidopyrimidine nucleoside triphosphate  (cytosol)
   Genes: SEEE7246_RS28395

21. Formamidopyrimidine Nucleoside Triphosphate 7, 8-8, 9-Dihydrolase, EC 3.5.4.16
   Formamidopyrimidine nucleoside triphosphate + Water => 2,5-Diaminopyrimidine nucleoside triphosphate + Formate + proton  (cytosol)
   Genes: SEEE7246_RS28395

22. GTP 7, 8-8, 9-Dihydrolase, EC 3.5.4.16
   2,5-Diaminopyrimidine nucleoside triphosphate => 2,5-Diamino-6-(5-triphosphoryl-3,4-trihydroxy-2-oxopentyl)- amino-4-oxopyrimidine  (cytosol)
   Genes: SEEE7246_RS28395

23. 2-Amino-4-Hydroxy-6- (Erythro-1, 2, 3-Trihydroxypropyl) Dihydropteridine Triphosphate 7, 8-8, 9-Dihydrolase, EC 3.5.4.16
   7,8-dihydroneopterin 3-triphosphate(4-) + Water => 2,5-Diamino-6-(5-triphosphoryl-3,4-trihydroxy-2-oxopentyl)- amino-4-oxopyrimidine  (cytosol)
   Genes: SEEE7246_RS28395

Genes: 910418.3.2746.peg, 910418.3.1660_22.peg, 910418.3.3010_21.peg, 910418.3.306.peg, 910418.3.4640.peg, SEEE7246_RS33775, 910418.3.2101_12.peg, 910418.3.300_11_19.peg, 910418.3.4432_7.peg, SEEE7246_RS44185, 910418.3.4348.peg, SEEE7246_RS25425, SEEE7246_RS45315, SEEE7246_RS33940, 910418.3.1994.peg, SEEE7246_RS26205, SEEE7246_RS40825, SEEE7246_RS28395

Subsystem: Folate metabolism